CMP-3-deoxy-D-manno-octulosonate biosynthesis in Haemophilus parainfluenzae ATCC 33392
Subsystem of Generated by homology with MetaCyc database (JunGeng/Microbiota-D3), a genome-scale metabolic model of Haemophilus parainfluenzae ATCC 33392. It holds 4 reactions and 4 genes.

1. 3-deoxy-D-manno-octulosonate 8-phosphate synthase;3-deoxy-8-phosphooctulonate synthase (KDO-8PSYNTH-RXN), EC 2.5.1.55
   D-arabinofuranose 5-phosphate + phosphoenolpyruvate + H2O → 3-deoxy-D-manno-octulosonate 8-phosphate + phosphate  (system)
   Genes: kdsA
   Rhea 14054; KEGG R03254

2. 3-deoxy-D-manno-octulosonate 8-phosphate phosphatase (KDO-8PPHOSPHAT-RXN), EC 3.1.3.45
   3-deoxy-D-manno-octulosonate 8-phosphate + H2O → 3-deoxy-alpha-D-manno-2-octulosonate + phosphate  (system)
   Genes: WP_080553592.1
   Rhea 11501; KEGG R03350

3. 3-deoxy-manno-octulosonate cytidylyltransferase;CMP-3-deoxy-D-manno-2-octulosonate synthetase (CPM-KDOSYNTH-RXN), EC 2.7.7.38
   CTP + 3-deoxy-alpha-D-manno-2-octulosonate → CMP-3-deoxy-beta-D-manno-octulosonate + diphosphate  (system)
   Genes: kdsB
   Rhea 23449; KEGG R03351

4. arabinose-5-phosphate isomerase;D-arabinose 5-phosphate isomerase (DARAB5PISOM-RXN), EC 5.3.1.13
   aldehydo-D-arabinose 5-phosphate ⇌ D-ribulose 5-phosphate  (system)
   Genes: I6H57_RS02960
   Rhea 23107; KEGG R01530